Exchange and demand reactions in Francisella tularensis subsp. novicida
Subsystem of 264.27 (emmamglass/PATHGENN), a genome-scale metabolic model of Francisella tularensis subsp. novicida. It holds 44 reactions.

Boundary reactions, extracellular, both ways: L-Histidine; BIOT; L-Tryptophan; K+; Mn2+; Mg; L-Leucine; Phosphate; Folate; Na+; PAN; Cl-; L-Lysine; HYXN; Fe2+; L-Tyrosine; L-Cysteine; Riboflavin; Co2+; L-Isoleucine; L-Arginine; Nicotinamide; Ca2+; L-Valine; L-Methionine; Pyridoxol; Thyminose; L-Alanine; L-Asparagine; L-Aspartate; L-Glutamine; L-Glutamate; Glycine; L-Phenylalanine; L-Proline; L-Serine; L-Threonine; D-Glucose; Cytosine.
Boundary reactions, cytosol, both ways: Nitrate; O2; Oxalosuccinate; N2.
Boundary reactions, cytosol, leaves the system: Biomass.